# Cardiolipin Biosynthesis CL(16:0/18:2(9Z,11Z)/19:0/20:0) (SMP0206383)

Organism: Homo sapiens
Category: Metabolite Pathway / Metabolic

## Summary
Cardiolipin (CL) is an important component of the inner mitochondrial membrane where it constitutes about 20% of the total lipid composition. It is essential for the optimal function of numerous enzymes that are involved in mitochondrial energy metabolism (Wikipedia). Cardiolipin biosynthesis occurs mainly in the mitochondria, but there also exists an alternative synthesis route for CDP-diacylglycerol that takes place in the endoplasmic reticulum. This second route may supplement this pathway. All membrane-localized enzymes are coloured dark green in the image. First, dihydroxyacetone phosphate (or glycerone phosphate) from glycolysis is used by the cytosolic enzyme glycerol-3-phosphate dehydrogenase [NAD(+)] to synthesize sn-glycerol 3-phosphate. Second, the mitochondrial outer membrane enzyme glycerol-3-phosphate acyltransferase esterifies an acyl-group to the sn-1 position of sn-glycerol 3-phosphate to form 1-acyl-sn-glycerol 3-phosphate (lysophosphatidic acid or LPA). Third, the enzyme 1-acyl-sn-glycerol-3-phosphate acyltransferase converts LPA into phosphatidic acid (PA or 1,2-diacyl-sn-glycerol 3-phosphate) by esterifying an acyl-group to the sn-2 position of the glycerol backbone. PA is then transferred to the inner mitochondrial membrane to continue cardiolipin synthesis. Fourth, magnesium-dependent phosphatidate cytidylyltransferase catalyzes the conversion of PA into CDP-diacylglycerol. Fifth, CDP-diacylglycerol--glycerol-3-phosphate 3-phosphatidyltransferase synthesizes phosphatidylglycerophosphate (PGP). Sixth, phosphatidylglycerophosphatase and protein-tyrosine phosphatase dephosphorylates PGP to form phosphatidylglycerol (PG). Last, cardiolipin synthase catalyzes the synthesis of cardiolipin by transferring a phosphatidyl group from a second CDP-diacylglycerol to PG. It requires a divalent metal cation cofactor.

## References
PMID 16678169, PMID 21173190, PMID 22409430, PMID 18238778, PMID 24549054, PMID 7772607, PMID 14702039, PMID 17974005